One subsystem of Model Exported from COBRA Toolbox (duartetorreserick/Genome-scale_metabolic_reconstruction), a genome-scale metabolic model of an organism or community that the file does not name: 3 reactions and 6 genes.
The model file names no subsystems; reactions are grouped by the subsystem or pathway that their identifiers have in BiGG, VMH, KEGG or MetaCyc, so a group may be only a fragment of its pathway.

- H+ + L-arginine → CO2 + agmatine in the cytosol. L-Arginine carboxy-lyase (EC 4.1.1.19), encoded by G_PHVUL.009G002500 or G_PHVUL.011G051400 or G_PHVUL.011G051300 or G_PHVUL.011G051100. Rhea 17644; KEGG R00566.
- H2O + agmatine → ammonium + N-carbamoylputrescine in the cytosol. Agmatine iminohydrolase (EC 3.5.3.12), encoded by G_PHVUL.003G180900. Rhea 18038; KEGG R01416.
- 2 H+ + H2O + N-carbamoylputrescine → CO2 + ammonium + putrescine in the cytosol. N-Carbamoylputrescine amidohydrolase (EC 3.5.1.53), encoded by G_PHVUL.005G123100. Rhea 22285; KEGG R01152.

Subsystem: L-arginine degradation IV (arginine decarboxylase/agmatine deiminase pathway)